Alanine and aspartate metabolism in Escherichia coli EC1850
Subsystem of AGORA2 Escherichia coli EC1850, a genome-scale metabolic model of Escherichia coli EC1850, version 2.01. It holds 14 reactions and 19 genes.

1. Alanine Racemase (ALAR), EC 5.1.1.1
   L-alanine <-> D-alanine  (cytosol)
   Genes: 1005545.3.1746.peg or 1005545.3.5112.peg

2. D-alanine--D-alanine ligase (EC 6.3.2.4) (ALAALA)
   2 D-alanine + ATP -> ADP + D-Alanyl-D-alanine + proton + hydrogenphosphate  (cytosol)

3. D-Amino acid dehydrogenase (DAAD), EC 1.4.99.1
   D-alanine + Flavin adenine dinucleotide oxidized + Water -> Flavin adenine dinucleotide reduced + Ammonium + Pyruvate  (cytosol)
   Genes: WP_001266908.1 or BB97_RS17170

4. N-Acetyl-L-Aspartate Amidohydrolase (NACASPAH), EC 3.5.1.15
   N-acetyl-L-aspartate(2-) + Water -> Acetate + L-aspartate  (cytosol)
   Genes: BB97_RS13995

5. Argininosuccinate Synthase (ARGSS), EC 6.3.4.5
   L-aspartate + ATP + L-citrulline -> AMP + N(omega)-(L-Arginino)succinate + proton + Diphosphate  (cytosol)
   Genes: 1005545.3.4131_23.peg

6. Argininosuccinate Lyase (ARGSL), EC 4.3.2.1
   N(omega)-(L-Arginino)succinate <-> L-arginine + Fumarate  (cytosol)
   Genes: 1005545.3.1672_25.peg or 1005545.3.5007_26.peg

7. Asparagine Synthase (Glutamine-Hydrolysing) (ASNS1), EC 6.3.5.4
   L-aspartate + ATP + L-glutamine + Water -> AMP + L-asparagine + L-glutamate + proton + Diphosphate  (cytosol)
   Genes: 1005545.3.874_11.peg

8. L Aspartate ammonia ligase ADP forming (ASPNH4L)
   L-aspartate + ATP + Ammonium <-> ADP + L-asparagine + proton + hydrogenphosphate  (cytosol)
   Genes: BB97_RS06830

9. L-Asparagine:hydroxylamine gamma-aspartyltransferase (HAGAT)
   L-asparagine + proton + Hydroxylamine <-> L-Aspartylhydroxamate + Ammonium  (cytosol)
   Genes: WP_000785835.1

10. L-Asparagine Amidohydrolase / Cyanoamino Acid Metabolism / Nitrogen Metabolism Ec:3.5.1.1 Ec:3.5.1.38 (r0127)
   L-asparagine + Water -> L-aspartate + Ammonium  (cytosol)
   Genes: 1005545.3.2392_16.peg or 1005545.3.3907_15.peg

11. asparagine synthetase (ASNS2), EC 6.3.1.1
   L-aspartate + ATP + Ammonium -> AMP + L-asparagine + proton + Diphosphate  (cytosol)
   Genes: 1005545.3.4787.peg

12. L-aspartase (ASPT), EC 4.3.1.1
   L-aspartate -> Fumarate + Ammonium  (cytosol)
   Genes: WP_000069437.1 or BB97_RS00865

13. Aspartate Transaminase (ASPTA), EC 2.6.1.1
   2-Oxoglutarate + L-aspartate <-> L-glutamate + Oxaloacetate  (cytosol)
   Genes: 1005545.3.1189.peg

14. threo-3-hydroxy-L-aspartate ammonia-lyase (THAAL)
   threo-3-Hydroxy-L-aspartate <-> Ammonium + Oxaloacetate  (cytosol)
   Genes: WP_000695037.1 or BB97_RS21090

Genes: 1005545.3.1746.peg, 1005545.3.5112.peg, 1005545.3.1672_25.peg, 1005545.3.5007_26.peg, 1005545.3.4131_23.peg, 1005545.3.874_11.peg, 1005545.3.4787.peg, BB97_RS06830, WP_000069437.1, BB97_RS00865, 1005545.3.1189.peg, WP_001266908.1, BB97_RS17170, WP_000785835.1, BB97_RS13995, WP_000695037.1, BB97_RS21090, 1005545.3.2392_16.peg, 1005545.3.3907_15.peg